2862_or_mb1_mdr_rdr_dp_mb2_lib_bz_fix (JorgeAEP/JorgeEspejel_MasterThesis): Redox Metabolism
Organism: an organism or community that the file does not name
4 reactions and 3 genes.
The model file names no subsystems; reactions are grouped by the subsystem or pathway that their identifiers have in BiGG, VMH, KEGG or MetaCyc, so a group may be only a fragment of its pathway.

- ATP + Coenzyme A + Formate <=> AMP + Formyl-CoA(4-) + Diphosphate in the cytosol. FORMCOAL, no gene assigned. MetaNetX MNXR99618.
- Ethanolamine + Reduced FMN + O2 => Acetaldehyde + FMN + Nitrite + 6 H+ in the cytosol. Nitronate Monooxygenase, encoded by KJDHPH_01306.
- Carboxymycobactin T (R=8 carbon, final carbon is carboxyl group) [cytosol] + Iron (Fe3+) [extracellular space] => Iron(III) chelated carboxymycobactin T (R=8 carbon, final carbon is carboxyl group) [cytosol]. CMCBTFL, encoded by KJDHPH_00840 and KJDHPH_01779. MetaNetX MNXR96798.
- Iron(III) chelated carboxymycobactin T (R=8 carbon, final carbon is carboxyl group) => Iron (Fe3+) + Carboxymycobactin T (R=8 carbon, final carbon is carboxyl group) in the cytosol. CMCBTFU, encoded by KJDHPH_00840 and KJDHPH_01779. MetaNetX MNXR96799.